modelKMX_hLF (edkerk/pcSecYeastSpecies): Reactions with no subsystem (part 80 of 113)
Organism: an organism or community that the file does not name
17128 reactions and 738 genes.

- 587 ATP + 1174 H2O + 587 GTP + 20 Val-tRNA(Val) + 11 Ile-tRNA(Ile) + 21 Leu-tRNA(Leu) + 5 Trp-tRNA(Trp) + 8 Met-tRNA(Met) + 3 Cys-tRNA(Cys) + 8 His-tRNA(His) + 14 Tyr-tRNA(Tyr) + 39 Ala-tRNA(Ala) + 9 Asn-tRNA(Asn) + 8 Gln-tRNA(Gln) + 23 Gly-tRNA(Gly) + 16 Lys-tRNA(Lys) + 10 Phe-tRNA(Phe) + 21 Pro-tRNA(Pro) + 16 Ser-tRNA(Ser) + 14 Thr-tRNA(Thr) + 16 Asp-tRNA(Asp) + 15 s_0428 + 16 s_0748 => 1174 H+ + 587 ADP + 1174 phosphate + 587 GDP + 20 tRNA(Val), cytoplasmic + 11 tRNA(Ile), cytoplasmic + 21 tRNA(Leu), cytoplasmic + 5 tRNA(Trp), cytoplasmic + 8 tRNA(Met), cytoplasmic + 3 tRNA(Cys), cytoplasmic + 8 tRNA(His), cytoplasmic + 14 tRNA(Tyr), cytoplasmic + 39 tRNA(Ala), cytoplasmic + 9 tRNA(Asn), cytoplasmic + 8 tRNA(Gln), cytoplasmic + 23 tRNA(Gly), cytoplasmic + 16 tRNA(Lys), cytoplasmic + 10 tRNA(Phe), cytoplasmic + 21 tRNA(Pro), cytoplasmic + 16 tRNA(Ser), cytoplasmic + 14 tRNA(Thr), cytoplasmic + 16 tRNA(Asp), cytoplasmic + KLMA 30267 peptide + 15 s_1583 + 16 s_1591 in the cytoplasm. r_KLMA_30267_peptide_translation, no gene assigned.
- 1125 ATP + 2250 H2O + 1125 GTP + 48 Val-tRNA(Val) + 37 Ile-tRNA(Ile) + 79 Leu-tRNA(Leu) + 15 Trp-tRNA(Trp) + 10 Met-tRNA(Met) + 8 Cys-tRNA(Cys) + 8 His-tRNA(His) + 29 Tyr-tRNA(Tyr) + 32 Ala-tRNA(Ala) + 17 Asn-tRNA(Asn) + 18 Gln-tRNA(Gln) + 22 Gly-tRNA(Gly) + 26 Lys-tRNA(Lys) + 64 Phe-tRNA(Phe) + 26 Pro-tRNA(Pro) + 41 Ser-tRNA(Ser) + 33 Thr-tRNA(Thr) + 21 Asp-tRNA(Asp) + 20 s_0428 + 8 s_0748 => 2250 H+ + 1125 ADP + 2250 phosphate + 1125 GDP + 48 tRNA(Val), cytoplasmic + 37 tRNA(Ile), cytoplasmic + 79 tRNA(Leu), cytoplasmic + 15 tRNA(Trp), cytoplasmic + 10 tRNA(Met), cytoplasmic + 8 tRNA(Cys), cytoplasmic + 8 tRNA(His), cytoplasmic + 29 tRNA(Tyr), cytoplasmic + 32 tRNA(Ala), cytoplasmic + 17 tRNA(Asn), cytoplasmic + 18 tRNA(Gln), cytoplasmic + 22 tRNA(Gly), cytoplasmic + 26 tRNA(Lys), cytoplasmic + 64 tRNA(Phe), cytoplasmic + 26 tRNA(Pro), cytoplasmic + 41 tRNA(Ser), cytoplasmic + 33 tRNA(Thr), cytoplasmic + 21 tRNA(Asp), cytoplasmic + KLMA 30269 peptide + 20 s_1583 + 8 s_1591 in the cytoplasm. r_KLMA_30269_peptide_translation, no gene assigned.
- 977 ATP + 1954 H2O + 977 GTP + 40 Val-tRNA(Val) + 25 Ile-tRNA(Ile) + 54 Leu-tRNA(Leu) + 2 Trp-tRNA(Trp) + 10 Met-tRNA(Met) + 3 Cys-tRNA(Cys) + 12 His-tRNA(His) + 11 Tyr-tRNA(Tyr) + 32 Ala-tRNA(Ala) + 22 Asn-tRNA(Asn) + 16 Gln-tRNA(Gln) + 41 Gly-tRNA(Gly) + 38 Lys-tRNA(Lys) + 21 Phe-tRNA(Phe) + 17 Pro-tRNA(Pro) + 46 Ser-tRNA(Ser) + 29 Thr-tRNA(Thr) + 27 Asp-tRNA(Asp) + 15 s_0428 + 27 s_0748 => 1954 H+ + 977 ADP + 1954 phosphate + 977 GDP + 40 tRNA(Val), cytoplasmic + 25 tRNA(Ile), cytoplasmic + 54 tRNA(Leu), cytoplasmic + 2 tRNA(Trp), cytoplasmic + 10 tRNA(Met), cytoplasmic + 3 tRNA(Cys), cytoplasmic + 12 tRNA(His), cytoplasmic + 11 tRNA(Tyr), cytoplasmic + 32 tRNA(Ala), cytoplasmic + 22 tRNA(Asn), cytoplasmic + 16 tRNA(Gln), cytoplasmic + 41 tRNA(Gly), cytoplasmic + 38 tRNA(Lys), cytoplasmic + 21 tRNA(Phe), cytoplasmic + 17 tRNA(Pro), cytoplasmic + 46 tRNA(Ser), cytoplasmic + 29 tRNA(Thr), cytoplasmic + 27 tRNA(Asp), cytoplasmic + KLMA 30274 peptide + 15 s_1583 + 27 s_1591 in the cytoplasm. r_KLMA_30274_peptide_translation, no gene assigned.
- 785 ATP + 1570 H2O + 785 GTP + 22 Val-tRNA(Val) + 26 Ile-tRNA(Ile) + 36 Leu-tRNA(Leu) + 3 Trp-tRNA(Trp) + 12 Met-tRNA(Met) + 8 Cys-tRNA(Cys) + 16 His-tRNA(His) + 15 Tyr-tRNA(Tyr) + 31 Ala-tRNA(Ala) + 17 Asn-tRNA(Asn) + 10 Gln-tRNA(Gln) + 29 Gly-tRNA(Gly) + 27 Lys-tRNA(Lys) + 13 Phe-tRNA(Phe) + 17 Pro-tRNA(Pro) + 24 Ser-tRNA(Ser) + 26 Thr-tRNA(Thr) + 25 Asp-tRNA(Asp) + 13 s_0428 + 22 s_0748 => 1570 H+ + 785 ADP + 1570 phosphate + 785 GDP + 22 tRNA(Val), cytoplasmic + 26 tRNA(Ile), cytoplasmic + 36 tRNA(Leu), cytoplasmic + 3 tRNA(Trp), cytoplasmic + 12 tRNA(Met), cytoplasmic + 8 tRNA(Cys), cytoplasmic + 16 tRNA(His), cytoplasmic + 15 tRNA(Tyr), cytoplasmic + 31 tRNA(Ala), cytoplasmic + 17 tRNA(Asn), cytoplasmic + 10 tRNA(Gln), cytoplasmic + 29 tRNA(Gly), cytoplasmic + 27 tRNA(Lys), cytoplasmic + 13 tRNA(Phe), cytoplasmic + 17 tRNA(Pro), cytoplasmic + 24 tRNA(Ser), cytoplasmic + 26 tRNA(Thr), cytoplasmic + 25 tRNA(Asp), cytoplasmic + KLMA 30275 peptide + 13 s_1583 + 22 s_1591 in the cytoplasm. r_KLMA_30275_peptide_translation, no gene assigned.
- 1169 ATP + 2338 H2O + 1169 GTP + 59 Val-tRNA(Val) + 55 Ile-tRNA(Ile) + 62 Leu-tRNA(Leu) + 14 Trp-tRNA(Trp) + 15 Met-tRNA(Met) + 11 Cys-tRNA(Cys) + 13 His-tRNA(His) + 22 Tyr-tRNA(Tyr) + 49 Ala-tRNA(Ala) + 14 Asn-tRNA(Asn) + 14 Gln-tRNA(Gln) + 42 Gly-tRNA(Gly) + 33 Lys-tRNA(Lys) + 23 Phe-tRNA(Phe) + 16 Pro-tRNA(Pro) + 49 Ser-tRNA(Ser) + 36 Thr-tRNA(Thr) + 14 Asp-tRNA(Asp) + 22 s_0428 + 21 s_0748 => 2338 H+ + 1169 ADP + 2338 phosphate + 1169 GDP + 59 tRNA(Val), cytoplasmic + 55 tRNA(Ile), cytoplasmic + 62 tRNA(Leu), cytoplasmic + 14 tRNA(Trp), cytoplasmic + 15 tRNA(Met), cytoplasmic + 11 tRNA(Cys), cytoplasmic + 13 tRNA(His), cytoplasmic + 22 tRNA(Tyr), cytoplasmic + 49 tRNA(Ala), cytoplasmic + 14 tRNA(Asn), cytoplasmic + 14 tRNA(Gln), cytoplasmic + 42 tRNA(Gly), cytoplasmic + 33 tRNA(Lys), cytoplasmic + 23 tRNA(Phe), cytoplasmic + 16 tRNA(Pro), cytoplasmic + 49 tRNA(Ser), cytoplasmic + 36 tRNA(Thr), cytoplasmic + 14 tRNA(Asp), cytoplasmic + KLMA 30276 peptide + 22 s_1583 + 21 s_1591 in the cytoplasm. r_KLMA_30276_peptide_translation, no gene assigned.
- 1055 ATP + 2110 H2O + 1055 GTP + 40 Val-tRNA(Val) + 20 Ile-tRNA(Ile) + 54 Leu-tRNA(Leu) + 5 Trp-tRNA(Trp) + 10 Met-tRNA(Met) + 11 Cys-tRNA(Cys) + 13 His-tRNA(His) + 15 Tyr-tRNA(Tyr) + 31 Ala-tRNA(Ala) + 24 Asn-tRNA(Asn) + 21 Gln-tRNA(Gln) + 39 Gly-tRNA(Gly) + 33 Lys-tRNA(Lys) + 20 Phe-tRNA(Phe) + 31 Pro-tRNA(Pro) + 48 Ser-tRNA(Ser) + 35 Thr-tRNA(Thr) + 22 Asp-tRNA(Asp) + 17 s_0428 + 38 s_0748 => 2110 H+ + 1055 ADP + 2110 phosphate + 1055 GDP + 40 tRNA(Val), cytoplasmic + 20 tRNA(Ile), cytoplasmic + 54 tRNA(Leu), cytoplasmic + 5 tRNA(Trp), cytoplasmic + 10 tRNA(Met), cytoplasmic + 11 tRNA(Cys), cytoplasmic + 13 tRNA(His), cytoplasmic + 15 tRNA(Tyr), cytoplasmic + 31 tRNA(Ala), cytoplasmic + 24 tRNA(Asn), cytoplasmic + 21 tRNA(Gln), cytoplasmic + 39 tRNA(Gly), cytoplasmic + 33 tRNA(Lys), cytoplasmic + 20 tRNA(Phe), cytoplasmic + 31 tRNA(Pro), cytoplasmic + 48 tRNA(Ser), cytoplasmic + 35 tRNA(Thr), cytoplasmic + 22 tRNA(Asp), cytoplasmic + KLMA 30281 peptide + 17 s_1583 + 38 s_1591 in the cytoplasm. r_KLMA_30281_peptide_translation, no gene assigned.
- 1031 ATP + 2062 H2O + 1031 GTP + 30 Val-tRNA(Val) + 26 Ile-tRNA(Ile) + 45 Leu-tRNA(Leu) + 4 Trp-tRNA(Trp) + 17 Met-tRNA(Met) + 8 Cys-tRNA(Cys) + 13 His-tRNA(His) + 16 Tyr-tRNA(Tyr) + 24 Ala-tRNA(Ala) + 27 Asn-tRNA(Asn) + 16 Gln-tRNA(Gln) + 25 Gly-tRNA(Gly) + 39 Lys-tRNA(Lys) + 21 Phe-tRNA(Phe) + 23 Pro-tRNA(Pro) + 53 Ser-tRNA(Ser) + 32 Thr-tRNA(Thr) + 30 Asp-tRNA(Asp) + 24 s_0428 + 42 s_0748 => 2062 H+ + 1031 ADP + 2062 phosphate + 1031 GDP + 30 tRNA(Val), cytoplasmic + 26 tRNA(Ile), cytoplasmic + 45 tRNA(Leu), cytoplasmic + 4 tRNA(Trp), cytoplasmic + 17 tRNA(Met), cytoplasmic + 8 tRNA(Cys), cytoplasmic + 13 tRNA(His), cytoplasmic + 16 tRNA(Tyr), cytoplasmic + 24 tRNA(Ala), cytoplasmic + 27 tRNA(Asn), cytoplasmic + 16 tRNA(Gln), cytoplasmic + 25 tRNA(Gly), cytoplasmic + 39 tRNA(Lys), cytoplasmic + 21 tRNA(Phe), cytoplasmic + 23 tRNA(Pro), cytoplasmic + 53 tRNA(Ser), cytoplasmic + 32 tRNA(Thr), cytoplasmic + 30 tRNA(Asp), cytoplasmic + KLMA 30282 peptide + 24 s_1583 + 42 s_1591 in the cytoplasm. r_KLMA_30282_peptide_translation, no gene assigned.
- 457 ATP + 914 H2O + 457 GTP + 14 Val-tRNA(Val) + 16 Ile-tRNA(Ile) + 32 Leu-tRNA(Leu) + 2 Trp-tRNA(Trp) + 3 Met-tRNA(Met) + Cys-tRNA(Cys) + 4 His-tRNA(His) + 8 Tyr-tRNA(Tyr) + 9 Ala-tRNA(Ala) + 5 Asn-tRNA(Asn) + 9 Gln-tRNA(Gln) + 17 Gly-tRNA(Gly) + 19 Lys-tRNA(Lys) + 4 Phe-tRNA(Phe) + 15 Pro-tRNA(Pro) + 21 Ser-tRNA(Ser) + 11 Thr-tRNA(Thr) + 14 Asp-tRNA(Asp) + 10 s_0428 + 14 s_0748 => 914 H+ + 457 ADP + 914 phosphate + 457 GDP + 14 tRNA(Val), cytoplasmic + 16 tRNA(Ile), cytoplasmic + 32 tRNA(Leu), cytoplasmic + 2 tRNA(Trp), cytoplasmic + 3 tRNA(Met), cytoplasmic + tRNA(Cys), cytoplasmic + 4 tRNA(His), cytoplasmic + 8 tRNA(Tyr), cytoplasmic + 9 tRNA(Ala), cytoplasmic + 5 tRNA(Asn), cytoplasmic + 9 tRNA(Gln), cytoplasmic + 17 tRNA(Gly), cytoplasmic + 19 tRNA(Lys), cytoplasmic + 4 tRNA(Phe), cytoplasmic + 15 tRNA(Pro), cytoplasmic + 21 tRNA(Ser), cytoplasmic + 11 tRNA(Thr), cytoplasmic + 14 tRNA(Asp), cytoplasmic + KLMA 30292 peptide + 10 s_1583 + 14 s_1591 in the cytoplasm. r_KLMA_30292_peptide_translation, no gene assigned.
- 985 ATP + 1970 H2O + 985 GTP + 25 Val-tRNA(Val) + 35 Ile-tRNA(Ile) + 53 Leu-tRNA(Leu) + 4 Trp-tRNA(Trp) + 14 Met-tRNA(Met) + 7 Cys-tRNA(Cys) + 13 His-tRNA(His) + 15 Tyr-tRNA(Tyr) + 23 Ala-tRNA(Ala) + 33 Asn-tRNA(Asn) + 16 Gln-tRNA(Gln) + 21 Gly-tRNA(Gly) + 39 Lys-tRNA(Lys) + 25 Phe-tRNA(Phe) + 23 Pro-tRNA(Pro) + 35 Ser-tRNA(Ser) + 28 Thr-tRNA(Thr) + 26 Asp-tRNA(Asp) + 19 s_0428 + 38 s_0748 => 1970 H+ + 985 ADP + 1970 phosphate + 985 GDP + 25 tRNA(Val), cytoplasmic + 35 tRNA(Ile), cytoplasmic + 53 tRNA(Leu), cytoplasmic + 4 tRNA(Trp), cytoplasmic + 14 tRNA(Met), cytoplasmic + 7 tRNA(Cys), cytoplasmic + 13 tRNA(His), cytoplasmic + 15 tRNA(Tyr), cytoplasmic + 23 tRNA(Ala), cytoplasmic + 33 tRNA(Asn), cytoplasmic + 16 tRNA(Gln), cytoplasmic + 21 tRNA(Gly), cytoplasmic + 39 tRNA(Lys), cytoplasmic + 25 tRNA(Phe), cytoplasmic + 23 tRNA(Pro), cytoplasmic + 35 tRNA(Ser), cytoplasmic + 28 tRNA(Thr), cytoplasmic + 26 tRNA(Asp), cytoplasmic + KLMA 30295 peptide + 19 s_1583 + 38 s_1591 in the cytoplasm. r_KLMA_30295_peptide_translation, no gene assigned.
- 3133 ATP + 6266 H2O + 3133 GTP + 74 Val-tRNA(Val) + 72 Ile-tRNA(Ile) + 134 Leu-tRNA(Leu) + 19 Trp-tRNA(Trp) + 34 Met-tRNA(Met) + 5 Cys-tRNA(Cys) + 35 His-tRNA(His) + 43 Tyr-tRNA(Tyr) + 89 Ala-tRNA(Ala) + 87 Asn-tRNA(Asn) + 52 Gln-tRNA(Gln) + 99 Gly-tRNA(Gly) + 138 Lys-tRNA(Lys) + 55 Phe-tRNA(Phe) + 58 Pro-tRNA(Pro) + 132 Ser-tRNA(Ser) + 74 Thr-tRNA(Thr) + 112 Asp-tRNA(Asp) + 103 s_0428 + 151 s_0748 => 6266 H+ + 3133 ADP + 6266 phosphate + 3133 GDP + 74 tRNA(Val), cytoplasmic + 72 tRNA(Ile), cytoplasmic + 134 tRNA(Leu), cytoplasmic + 19 tRNA(Trp), cytoplasmic + 34 tRNA(Met), cytoplasmic + 5 tRNA(Cys), cytoplasmic + 35 tRNA(His), cytoplasmic + 43 tRNA(Tyr), cytoplasmic + 89 tRNA(Ala), cytoplasmic + 87 tRNA(Asn), cytoplasmic + 52 tRNA(Gln), cytoplasmic + 99 tRNA(Gly), cytoplasmic + 138 tRNA(Lys), cytoplasmic + 55 tRNA(Phe), cytoplasmic + 58 tRNA(Pro), cytoplasmic + 132 tRNA(Ser), cytoplasmic + 74 tRNA(Thr), cytoplasmic + 112 tRNA(Asp), cytoplasmic + KLMA 30300 peptide + 103 s_1583 + 151 s_1591 in the cytoplasm. r_KLMA_30300_peptide_translation, no gene assigned.
- 2011 ATP + 4022 H2O + 2011 GTP + 63 Val-tRNA(Val) + 91 Ile-tRNA(Ile) + 124 Leu-tRNA(Leu) + 21 Trp-tRNA(Trp) + 26 Met-tRNA(Met) + 19 Cys-tRNA(Cys) + 23 His-tRNA(His) + 33 Tyr-tRNA(Tyr) + 55 Ala-tRNA(Ala) + 47 Asn-tRNA(Asn) + 42 Gln-tRNA(Gln) + 59 Gly-tRNA(Gly) + 44 Lys-tRNA(Lys) + 68 Phe-tRNA(Phe) + 37 Pro-tRNA(Pro) + 82 Ser-tRNA(Ser) + 55 Thr-tRNA(Thr) + 48 Asp-tRNA(Asp) + 33 s_0428 + 35 s_0748 => 4022 H+ + 2011 ADP + 4022 phosphate + 2011 GDP + 63 tRNA(Val), cytoplasmic + 91 tRNA(Ile), cytoplasmic + 124 tRNA(Leu), cytoplasmic + 21 tRNA(Trp), cytoplasmic + 26 tRNA(Met), cytoplasmic + 19 tRNA(Cys), cytoplasmic + 23 tRNA(His), cytoplasmic + 33 tRNA(Tyr), cytoplasmic + 55 tRNA(Ala), cytoplasmic + 47 tRNA(Asn), cytoplasmic + 42 tRNA(Gln), cytoplasmic + 59 tRNA(Gly), cytoplasmic + 44 tRNA(Lys), cytoplasmic + 68 tRNA(Phe), cytoplasmic + 37 tRNA(Pro), cytoplasmic + 82 tRNA(Ser), cytoplasmic + 55 tRNA(Thr), cytoplasmic + 48 tRNA(Asp), cytoplasmic + KLMA 30302 peptide + 33 s_1583 + 35 s_1591 in the cytoplasm. r_KLMA_30302_peptide_translation, no gene assigned.
- 1453 ATP + 2906 H2O + 1453 GTP + 65 Val-tRNA(Val) + 62 Ile-tRNA(Ile) + 68 Leu-tRNA(Leu) + 13 Trp-tRNA(Trp) + 25 Met-tRNA(Met) + 10 Cys-tRNA(Cys) + 7 His-tRNA(His) + 35 Tyr-tRNA(Tyr) + 82 Ala-tRNA(Ala) + 19 Asn-tRNA(Asn) + 15 Gln-tRNA(Gln) + 53 Gly-tRNA(Gly) + 27 Lys-tRNA(Lys) + 34 Phe-tRNA(Phe) + 27 Pro-tRNA(Pro) + 60 Ser-tRNA(Ser) + 49 Thr-tRNA(Thr) + 26 Asp-tRNA(Asp) + 21 s_0428 + 28 s_0748 => 2906 H+ + 1453 ADP + 2906 phosphate + 1453 GDP + 65 tRNA(Val), cytoplasmic + 62 tRNA(Ile), cytoplasmic + 68 tRNA(Leu), cytoplasmic + 13 tRNA(Trp), cytoplasmic + 25 tRNA(Met), cytoplasmic + 10 tRNA(Cys), cytoplasmic + 7 tRNA(His), cytoplasmic + 35 tRNA(Tyr), cytoplasmic + 82 tRNA(Ala), cytoplasmic + 19 tRNA(Asn), cytoplasmic + 15 tRNA(Gln), cytoplasmic + 53 tRNA(Gly), cytoplasmic + 27 tRNA(Lys), cytoplasmic + 34 tRNA(Phe), cytoplasmic + 27 tRNA(Pro), cytoplasmic + 60 tRNA(Ser), cytoplasmic + 49 tRNA(Thr), cytoplasmic + 26 tRNA(Asp), cytoplasmic + KLMA 30305 peptide + 21 s_1583 + 28 s_1591 in the cytoplasm. r_KLMA_30305_peptide_translation, no gene assigned.
- 989 ATP + 1978 H2O + 989 GTP + 37 Val-tRNA(Val) + 40 Ile-tRNA(Ile) + 60 Leu-tRNA(Leu) + 10 Trp-tRNA(Trp) + 12 Met-tRNA(Met) + 11 Cys-tRNA(Cys) + 5 His-tRNA(His) + 19 Tyr-tRNA(Tyr) + 42 Ala-tRNA(Ala) + 18 Asn-tRNA(Asn) + 10 Gln-tRNA(Gln) + 48 Gly-tRNA(Gly) + 22 Lys-tRNA(Lys) + 28 Phe-tRNA(Phe) + 19 Pro-tRNA(Pro) + 36 Ser-tRNA(Ser) + 28 Thr-tRNA(Thr) + 18 Asp-tRNA(Asp) + 19 s_0428 + 12 s_0748 => 1978 H+ + 989 ADP + 1978 phosphate + 989 GDP + 37 tRNA(Val), cytoplasmic + 40 tRNA(Ile), cytoplasmic + 60 tRNA(Leu), cytoplasmic + 10 tRNA(Trp), cytoplasmic + 12 tRNA(Met), cytoplasmic + 11 tRNA(Cys), cytoplasmic + 5 tRNA(His), cytoplasmic + 19 tRNA(Tyr), cytoplasmic + 42 tRNA(Ala), cytoplasmic + 18 tRNA(Asn), cytoplasmic + 10 tRNA(Gln), cytoplasmic + 48 tRNA(Gly), cytoplasmic + 22 tRNA(Lys), cytoplasmic + 28 tRNA(Phe), cytoplasmic + 19 tRNA(Pro), cytoplasmic + 36 tRNA(Ser), cytoplasmic + 28 tRNA(Thr), cytoplasmic + 18 tRNA(Asp), cytoplasmic + KLMA 30310 peptide + 19 s_1583 + 12 s_1591 in the cytoplasm. r_KLMA_30310_peptide_translation, no gene assigned.
- 1563 ATP + 3126 H2O + 1563 GTP + 46 Val-tRNA(Val) + 49 Ile-tRNA(Ile) + 63 Leu-tRNA(Leu) + 10 Trp-tRNA(Trp) + 16 Met-tRNA(Met) + 7 Cys-tRNA(Cys) + 17 His-tRNA(His) + 21 Tyr-tRNA(Tyr) + 69 Ala-tRNA(Ala) + 44 Asn-tRNA(Asn) + 21 Gln-tRNA(Gln) + 73 Gly-tRNA(Gly) + 58 Lys-tRNA(Lys) + 32 Phe-tRNA(Phe) + 40 Pro-tRNA(Pro) + 41 Ser-tRNA(Ser) + 53 Thr-tRNA(Thr) + 48 Asp-tRNA(Asp) + 30 s_0428 + 43 s_0748 => 3126 H+ + 1563 ADP + 3126 phosphate + 1563 GDP + 46 tRNA(Val), cytoplasmic + 49 tRNA(Ile), cytoplasmic + 63 tRNA(Leu), cytoplasmic + 10 tRNA(Trp), cytoplasmic + 16 tRNA(Met), cytoplasmic + 7 tRNA(Cys), cytoplasmic + 17 tRNA(His), cytoplasmic + 21 tRNA(Tyr), cytoplasmic + 69 tRNA(Ala), cytoplasmic + 44 tRNA(Asn), cytoplasmic + 21 tRNA(Gln), cytoplasmic + 73 tRNA(Gly), cytoplasmic + 58 tRNA(Lys), cytoplasmic + 32 tRNA(Phe), cytoplasmic + 40 tRNA(Pro), cytoplasmic + 41 tRNA(Ser), cytoplasmic + 53 tRNA(Thr), cytoplasmic + 48 tRNA(Asp), cytoplasmic + KLMA 30312 peptide + 30 s_1583 + 43 s_1591 in the cytoplasm. r_KLMA_30312_peptide_translation, no gene assigned.
- 3817 ATP + 7634 H2O + 3817 GTP + 117 Val-tRNA(Val) + 140 Ile-tRNA(Ile) + 224 Leu-tRNA(Leu) + 15 Trp-tRNA(Trp) + 45 Met-tRNA(Met) + 25 Cys-tRNA(Cys) + 51 His-tRNA(His) + 69 Tyr-tRNA(Tyr) + 103 Ala-tRNA(Ala) + 102 Asn-tRNA(Asn) + 58 Gln-tRNA(Gln) + 66 Gly-tRNA(Gly) + 138 Lys-tRNA(Lys) + 103 Phe-tRNA(Phe) + 62 Pro-tRNA(Pro) + 186 Ser-tRNA(Ser) + 104 Thr-tRNA(Thr) + 100 Asp-tRNA(Asp) + 84 s_0428 + 116 s_0748 => 7634 H+ + 3817 ADP + 7634 phosphate + 3817 GDP + 117 tRNA(Val), cytoplasmic + 140 tRNA(Ile), cytoplasmic + 224 tRNA(Leu), cytoplasmic + 15 tRNA(Trp), cytoplasmic + 45 tRNA(Met), cytoplasmic + 25 tRNA(Cys), cytoplasmic + 51 tRNA(His), cytoplasmic + 69 tRNA(Tyr), cytoplasmic + 103 tRNA(Ala), cytoplasmic + 102 tRNA(Asn), cytoplasmic + 58 tRNA(Gln), cytoplasmic + 66 tRNA(Gly), cytoplasmic + 138 tRNA(Lys), cytoplasmic + 103 tRNA(Phe), cytoplasmic + 62 tRNA(Pro), cytoplasmic + 186 tRNA(Ser), cytoplasmic + 104 tRNA(Thr), cytoplasmic + 100 tRNA(Asp), cytoplasmic + KLMA 30314 peptide + 84 s_1583 + 116 s_1591 in the cytoplasm. r_KLMA_30314_peptide_translation, no gene assigned.
- 925 ATP + 1850 H2O + 925 GTP + 35 Val-tRNA(Val) + 26 Ile-tRNA(Ile) + 52 Leu-tRNA(Leu) + 3 Trp-tRNA(Trp) + 10 Met-tRNA(Met) + 7 Cys-tRNA(Cys) + 13 His-tRNA(His) + 15 Tyr-tRNA(Tyr) + 25 Ala-tRNA(Ala) + 26 Asn-tRNA(Asn) + 28 Gln-tRNA(Gln) + 26 Gly-tRNA(Gly) + 26 Lys-tRNA(Lys) + 18 Phe-tRNA(Phe) + 20 Pro-tRNA(Pro) + 36 Ser-tRNA(Ser) + 30 Thr-tRNA(Thr) + 26 Asp-tRNA(Asp) + 20 s_0428 + 20 s_0748 => 1850 H+ + 925 ADP + 1850 phosphate + 925 GDP + 35 tRNA(Val), cytoplasmic + 26 tRNA(Ile), cytoplasmic + 52 tRNA(Leu), cytoplasmic + 3 tRNA(Trp), cytoplasmic + 10 tRNA(Met), cytoplasmic + 7 tRNA(Cys), cytoplasmic + 13 tRNA(His), cytoplasmic + 15 tRNA(Tyr), cytoplasmic + 25 tRNA(Ala), cytoplasmic + 26 tRNA(Asn), cytoplasmic + 28 tRNA(Gln), cytoplasmic + 26 tRNA(Gly), cytoplasmic + 26 tRNA(Lys), cytoplasmic + 18 tRNA(Phe), cytoplasmic + 20 tRNA(Pro), cytoplasmic + 36 tRNA(Ser), cytoplasmic + 30 tRNA(Thr), cytoplasmic + 26 tRNA(Asp), cytoplasmic + KLMA 30325 peptide + 20 s_1583 + 20 s_1591 in the cytoplasm. r_KLMA_30325_peptide_translation, no gene assigned.
- 1437 ATP + 2874 H2O + 1437 GTP + 57 Val-tRNA(Val) + 55 Ile-tRNA(Ile) + 68 Leu-tRNA(Leu) + 6 Trp-tRNA(Trp) + 16 Met-tRNA(Met) + 8 Cys-tRNA(Cys) + 19 His-tRNA(His) + 19 Tyr-tRNA(Tyr) + 48 Ala-tRNA(Ala) + 32 Asn-tRNA(Asn) + 19 Gln-tRNA(Gln) + 35 Gly-tRNA(Gly) + 53 Lys-tRNA(Lys) + 30 Phe-tRNA(Phe) + 37 Pro-tRNA(Pro) + 57 Ser-tRNA(Ser) + 38 Thr-tRNA(Thr) + 39 Asp-tRNA(Asp) + 42 s_0428 + 40 s_0748 => 2874 H+ + 1437 ADP + 2874 phosphate + 1437 GDP + 57 tRNA(Val), cytoplasmic + 55 tRNA(Ile), cytoplasmic + 68 tRNA(Leu), cytoplasmic + 6 tRNA(Trp), cytoplasmic + 16 tRNA(Met), cytoplasmic + 8 tRNA(Cys), cytoplasmic + 19 tRNA(His), cytoplasmic + 19 tRNA(Tyr), cytoplasmic + 48 tRNA(Ala), cytoplasmic + 32 tRNA(Asn), cytoplasmic + 19 tRNA(Gln), cytoplasmic + 35 tRNA(Gly), cytoplasmic + 53 tRNA(Lys), cytoplasmic + 30 tRNA(Phe), cytoplasmic + 37 tRNA(Pro), cytoplasmic + 57 tRNA(Ser), cytoplasmic + 38 tRNA(Thr), cytoplasmic + 39 tRNA(Asp), cytoplasmic + KLMA 30327 peptide + 42 s_1583 + 40 s_1591 in the cytoplasm. r_KLMA_30327_peptide_translation, no gene assigned.
- 1465 ATP + 2930 H2O + 1465 GTP + 47 Val-tRNA(Val) + 40 Ile-tRNA(Ile) + 67 Leu-tRNA(Leu) + 19 Trp-tRNA(Trp) + 16 Met-tRNA(Met) + 17 Cys-tRNA(Cys) + 20 His-tRNA(His) + 43 Tyr-tRNA(Tyr) + 44 Ala-tRNA(Ala) + 32 Asn-tRNA(Asn) + 18 Gln-tRNA(Gln) + 42 Gly-tRNA(Gly) + 50 Lys-tRNA(Lys) + 37 Phe-tRNA(Phe) + 36 Pro-tRNA(Pro) + 46 Ser-tRNA(Ser) + 46 Thr-tRNA(Thr) + 32 Asp-tRNA(Asp) + 28 s_0428 + 52 s_0748 => 2930 H+ + 1465 ADP + 2930 phosphate + 1465 GDP + 47 tRNA(Val), cytoplasmic + 40 tRNA(Ile), cytoplasmic + 67 tRNA(Leu), cytoplasmic + 19 tRNA(Trp), cytoplasmic + 16 tRNA(Met), cytoplasmic + 17 tRNA(Cys), cytoplasmic + 20 tRNA(His), cytoplasmic + 43 tRNA(Tyr), cytoplasmic + 44 tRNA(Ala), cytoplasmic + 32 tRNA(Asn), cytoplasmic + 18 tRNA(Gln), cytoplasmic + 42 tRNA(Gly), cytoplasmic + 50 tRNA(Lys), cytoplasmic + 37 tRNA(Phe), cytoplasmic + 36 tRNA(Pro), cytoplasmic + 46 tRNA(Ser), cytoplasmic + 46 tRNA(Thr), cytoplasmic + 32 tRNA(Asp), cytoplasmic + KLMA 30341 peptide + 28 s_1583 + 52 s_1591 in the cytoplasm. r_KLMA_30341_peptide_translation, no gene assigned.
- 621 ATP + 1242 H2O + 621 GTP + 23 Val-tRNA(Val) + 20 Ile-tRNA(Ile) + 25 Leu-tRNA(Leu) + 6 Trp-tRNA(Trp) + 13 Met-tRNA(Met) + 6 Cys-tRNA(Cys) + 8 His-tRNA(His) + 11 Tyr-tRNA(Tyr) + 35 Ala-tRNA(Ala) + 12 Asn-tRNA(Asn) + 9 Gln-tRNA(Gln) + 27 Gly-tRNA(Gly) + 9 Lys-tRNA(Lys) + 21 Phe-tRNA(Phe) + 19 Pro-tRNA(Pro) + 16 Ser-tRNA(Ser) + 14 Thr-tRNA(Thr) + 7 Asp-tRNA(Asp) + 13 s_0428 + 16 s_0748 => 1242 H+ + 621 ADP + 1242 phosphate + 621 GDP + 23 tRNA(Val), cytoplasmic + 20 tRNA(Ile), cytoplasmic + 25 tRNA(Leu), cytoplasmic + 6 tRNA(Trp), cytoplasmic + 13 tRNA(Met), cytoplasmic + 6 tRNA(Cys), cytoplasmic + 8 tRNA(His), cytoplasmic + 11 tRNA(Tyr), cytoplasmic + 35 tRNA(Ala), cytoplasmic + 12 tRNA(Asn), cytoplasmic + 9 tRNA(Gln), cytoplasmic + 27 tRNA(Gly), cytoplasmic + 9 tRNA(Lys), cytoplasmic + 21 tRNA(Phe), cytoplasmic + 19 tRNA(Pro), cytoplasmic + 16 tRNA(Ser), cytoplasmic + 14 tRNA(Thr), cytoplasmic + 7 tRNA(Asp), cytoplasmic + KLMA 30348 peptide + 13 s_1583 + 16 s_1591 in the cytoplasm. r_KLMA_30348_peptide_translation, no gene assigned.
- 917 ATP + 1834 H2O + 917 GTP + 24 Val-tRNA(Val) + 26 Ile-tRNA(Ile) + 27 Leu-tRNA(Leu) + 12 Trp-tRNA(Trp) + 6 Met-tRNA(Met) + 8 Cys-tRNA(Cys) + 12 His-tRNA(His) + 26 Tyr-tRNA(Tyr) + 21 Ala-tRNA(Ala) + 27 Asn-tRNA(Asn) + 12 Gln-tRNA(Gln) + 26 Gly-tRNA(Gly) + 32 Lys-tRNA(Lys) + 33 Phe-tRNA(Phe) + 29 Pro-tRNA(Pro) + 29 Ser-tRNA(Ser) + 23 Thr-tRNA(Thr) + 34 Asp-tRNA(Asp) + 20 s_0428 + 31 s_0748 => 1834 H+ + 917 ADP + 1834 phosphate + 917 GDP + 24 tRNA(Val), cytoplasmic + 26 tRNA(Ile), cytoplasmic + 27 tRNA(Leu), cytoplasmic + 12 tRNA(Trp), cytoplasmic + 6 tRNA(Met), cytoplasmic + 8 tRNA(Cys), cytoplasmic + 12 tRNA(His), cytoplasmic + 26 tRNA(Tyr), cytoplasmic + 21 tRNA(Ala), cytoplasmic + 27 tRNA(Asn), cytoplasmic + 12 tRNA(Gln), cytoplasmic + 26 tRNA(Gly), cytoplasmic + 32 tRNA(Lys), cytoplasmic + 33 tRNA(Phe), cytoplasmic + 29 tRNA(Pro), cytoplasmic + 29 tRNA(Ser), cytoplasmic + 23 tRNA(Thr), cytoplasmic + 34 tRNA(Asp), cytoplasmic + KLMA 30349 peptide + 20 s_1583 + 31 s_1591 in the cytoplasm. r_KLMA_30349_peptide_translation, no gene assigned.
- 1657 ATP + 3314 H2O + 1657 GTP + 53 Val-tRNA(Val) + 75 Ile-tRNA(Ile) + 77 Leu-tRNA(Leu) + 8 Trp-tRNA(Trp) + 18 Met-tRNA(Met) + 15 Cys-tRNA(Cys) + 9 His-tRNA(His) + 36 Tyr-tRNA(Tyr) + 41 Ala-tRNA(Ala) + 57 Asn-tRNA(Asn) + 20 Gln-tRNA(Gln) + 55 Gly-tRNA(Gly) + 34 Lys-tRNA(Lys) + 57 Phe-tRNA(Phe) + 27 Pro-tRNA(Pro) + 89 Ser-tRNA(Ser) + 39 Thr-tRNA(Thr) + 43 Asp-tRNA(Asp) + 45 s_0428 + 30 s_0748 => 3314 H+ + 1657 ADP + 3314 phosphate + 1657 GDP + 53 tRNA(Val), cytoplasmic + 75 tRNA(Ile), cytoplasmic + 77 tRNA(Leu), cytoplasmic + 8 tRNA(Trp), cytoplasmic + 18 tRNA(Met), cytoplasmic + 15 tRNA(Cys), cytoplasmic + 9 tRNA(His), cytoplasmic + 36 tRNA(Tyr), cytoplasmic + 41 tRNA(Ala), cytoplasmic + 57 tRNA(Asn), cytoplasmic + 20 tRNA(Gln), cytoplasmic + 55 tRNA(Gly), cytoplasmic + 34 tRNA(Lys), cytoplasmic + 57 tRNA(Phe), cytoplasmic + 27 tRNA(Pro), cytoplasmic + 89 tRNA(Ser), cytoplasmic + 39 tRNA(Thr), cytoplasmic + 43 tRNA(Asp), cytoplasmic + KLMA 30352 peptide + 45 s_1583 + 30 s_1591 in the cytoplasm. r_KLMA_30352_peptide_translation, no gene assigned.
- 695 ATP + 1390 H2O + 695 GTP + 24 Val-tRNA(Val) + 25 Ile-tRNA(Ile) + 40 Leu-tRNA(Leu) + 3 Trp-tRNA(Trp) + 6 Met-tRNA(Met) + 4 Cys-tRNA(Cys) + 4 His-tRNA(His) + 13 Tyr-tRNA(Tyr) + 29 Ala-tRNA(Ala) + 18 Asn-tRNA(Asn) + 8 Gln-tRNA(Gln) + 22 Gly-tRNA(Gly) + 31 Lys-tRNA(Lys) + 15 Phe-tRNA(Phe) + 11 Pro-tRNA(Pro) + 30 Ser-tRNA(Ser) + 23 Thr-tRNA(Thr) + 10 Asp-tRNA(Asp) + 14 s_0428 + 17 s_0748 => 1390 H+ + 695 ADP + 1390 phosphate + 695 GDP + 24 tRNA(Val), cytoplasmic + 25 tRNA(Ile), cytoplasmic + 40 tRNA(Leu), cytoplasmic + 3 tRNA(Trp), cytoplasmic + 6 tRNA(Met), cytoplasmic + 4 tRNA(Cys), cytoplasmic + 4 tRNA(His), cytoplasmic + 13 tRNA(Tyr), cytoplasmic + 29 tRNA(Ala), cytoplasmic + 18 tRNA(Asn), cytoplasmic + 8 tRNA(Gln), cytoplasmic + 22 tRNA(Gly), cytoplasmic + 31 tRNA(Lys), cytoplasmic + 15 tRNA(Phe), cytoplasmic + 11 tRNA(Pro), cytoplasmic + 30 tRNA(Ser), cytoplasmic + 23 tRNA(Thr), cytoplasmic + 10 tRNA(Asp), cytoplasmic + KLMA 30357 peptide + 14 s_1583 + 17 s_1591 in the cytoplasm. r_KLMA_30357_peptide_translation, no gene assigned.
- 689 ATP + 1378 H2O + 689 GTP + 23 Val-tRNA(Val) + 25 Ile-tRNA(Ile) + 31 Leu-tRNA(Leu) + 2 Trp-tRNA(Trp) + 5 Met-tRNA(Met) + 2 Cys-tRNA(Cys) + 4 His-tRNA(His) + 14 Tyr-tRNA(Tyr) + 25 Ala-tRNA(Ala) + 13 Asn-tRNA(Asn) + 8 Gln-tRNA(Gln) + 26 Gly-tRNA(Gly) + 30 Lys-tRNA(Lys) + 17 Phe-tRNA(Phe) + 19 Pro-tRNA(Pro) + 24 Ser-tRNA(Ser) + 12 Thr-tRNA(Thr) + 24 Asp-tRNA(Asp) + 14 s_0428 + 26 s_0748 => 1378 H+ + 689 ADP + 1378 phosphate + 689 GDP + 23 tRNA(Val), cytoplasmic + 25 tRNA(Ile), cytoplasmic + 31 tRNA(Leu), cytoplasmic + 2 tRNA(Trp), cytoplasmic + 5 tRNA(Met), cytoplasmic + 2 tRNA(Cys), cytoplasmic + 4 tRNA(His), cytoplasmic + 14 tRNA(Tyr), cytoplasmic + 25 tRNA(Ala), cytoplasmic + 13 tRNA(Asn), cytoplasmic + 8 tRNA(Gln), cytoplasmic + 26 tRNA(Gly), cytoplasmic + 30 tRNA(Lys), cytoplasmic + 17 tRNA(Phe), cytoplasmic + 19 tRNA(Pro), cytoplasmic + 24 tRNA(Ser), cytoplasmic + 12 tRNA(Thr), cytoplasmic + 24 tRNA(Asp), cytoplasmic + KLMA 30365 peptide + 14 s_1583 + 26 s_1591 in the cytoplasm. r_KLMA_30365_peptide_translation, no gene assigned.
- 1405 ATP + 2810 H2O + 1405 GTP + 49 Val-tRNA(Val) + 39 Ile-tRNA(Ile) + 62 Leu-tRNA(Leu) + 9 Trp-tRNA(Trp) + 22 Met-tRNA(Met) + 6 Cys-tRNA(Cys) + 19 His-tRNA(His) + 30 Tyr-tRNA(Tyr) + 50 Ala-tRNA(Ala) + 39 Asn-tRNA(Asn) + 20 Gln-tRNA(Gln) + 43 Gly-tRNA(Gly) + 42 Lys-tRNA(Lys) + 35 Phe-tRNA(Phe) + 31 Pro-tRNA(Pro) + 31 Ser-tRNA(Ser) + 33 Thr-tRNA(Thr) + 52 Asp-tRNA(Asp) + 44 s_0428 + 46 s_0748 => 2810 H+ + 1405 ADP + 2810 phosphate + 1405 GDP + 49 tRNA(Val), cytoplasmic + 39 tRNA(Ile), cytoplasmic + 62 tRNA(Leu), cytoplasmic + 9 tRNA(Trp), cytoplasmic + 22 tRNA(Met), cytoplasmic + 6 tRNA(Cys), cytoplasmic + 19 tRNA(His), cytoplasmic + 30 tRNA(Tyr), cytoplasmic + 50 tRNA(Ala), cytoplasmic + 39 tRNA(Asn), cytoplasmic + 20 tRNA(Gln), cytoplasmic + 43 tRNA(Gly), cytoplasmic + 42 tRNA(Lys), cytoplasmic + 35 tRNA(Phe), cytoplasmic + 31 tRNA(Pro), cytoplasmic + 31 tRNA(Ser), cytoplasmic + 33 tRNA(Thr), cytoplasmic + 52 tRNA(Asp), cytoplasmic + KLMA 30370 peptide + 44 s_1583 + 46 s_1591 in the cytoplasm. r_KLMA_30370_peptide_translation, no gene assigned.
- 1533 ATP + 3066 H2O + 1533 GTP + 56 Val-tRNA(Val) + 57 Ile-tRNA(Ile) + 72 Leu-tRNA(Leu) + 20 Trp-tRNA(Trp) + 21 Met-tRNA(Met) + 4 Cys-tRNA(Cys) + 13 His-tRNA(His) + 42 Tyr-tRNA(Tyr) + 62 Ala-tRNA(Ala) + 21 Asn-tRNA(Asn) + 15 Gln-tRNA(Gln) + 48 Gly-tRNA(Gly) + 42 Lys-tRNA(Lys) + 56 Phe-tRNA(Phe) + 26 Pro-tRNA(Pro) + 66 Ser-tRNA(Ser) + 42 Thr-tRNA(Thr) + 41 Asp-tRNA(Asp) + 28 s_0428 + 34 s_0748 => 3066 H+ + 1533 ADP + 3066 phosphate + 1533 GDP + 56 tRNA(Val), cytoplasmic + 57 tRNA(Ile), cytoplasmic + 72 tRNA(Leu), cytoplasmic + 20 tRNA(Trp), cytoplasmic + 21 tRNA(Met), cytoplasmic + 4 tRNA(Cys), cytoplasmic + 13 tRNA(His), cytoplasmic + 42 tRNA(Tyr), cytoplasmic + 62 tRNA(Ala), cytoplasmic + 21 tRNA(Asn), cytoplasmic + 15 tRNA(Gln), cytoplasmic + 48 tRNA(Gly), cytoplasmic + 42 tRNA(Lys), cytoplasmic + 56 tRNA(Phe), cytoplasmic + 26 tRNA(Pro), cytoplasmic + 66 tRNA(Ser), cytoplasmic + 42 tRNA(Thr), cytoplasmic + 41 tRNA(Asp), cytoplasmic + KLMA 30378 peptide + 28 s_1583 + 34 s_1591 in the cytoplasm. r_KLMA_30378_peptide_translation, no gene assigned.
- 499 ATP + 998 H2O + 499 GTP + 25 Val-tRNA(Val) + 9 Ile-tRNA(Ile) + 24 Leu-tRNA(Leu) + 5 Trp-tRNA(Trp) + 3 Met-tRNA(Met) + 3 Cys-tRNA(Cys) + 4 His-tRNA(His) + 8 Tyr-tRNA(Tyr) + 21 Ala-tRNA(Ala) + 8 Asn-tRNA(Asn) + 4 Gln-tRNA(Gln) + 14 Gly-tRNA(Gly) + 17 Lys-tRNA(Lys) + 6 Phe-tRNA(Phe) + 11 Pro-tRNA(Pro) + 17 Ser-tRNA(Ser) + 23 Thr-tRNA(Thr) + 22 Asp-tRNA(Asp) + 9 s_0428 + 16 s_0748 => 998 H+ + 499 ADP + 998 phosphate + 499 GDP + 25 tRNA(Val), cytoplasmic + 9 tRNA(Ile), cytoplasmic + 24 tRNA(Leu), cytoplasmic + 5 tRNA(Trp), cytoplasmic + 3 tRNA(Met), cytoplasmic + 3 tRNA(Cys), cytoplasmic + 4 tRNA(His), cytoplasmic + 8 tRNA(Tyr), cytoplasmic + 21 tRNA(Ala), cytoplasmic + 8 tRNA(Asn), cytoplasmic + 4 tRNA(Gln), cytoplasmic + 14 tRNA(Gly), cytoplasmic + 17 tRNA(Lys), cytoplasmic + 6 tRNA(Phe), cytoplasmic + 11 tRNA(Pro), cytoplasmic + 17 tRNA(Ser), cytoplasmic + 23 tRNA(Thr), cytoplasmic + 22 tRNA(Asp), cytoplasmic + KLMA 30398 peptide + 9 s_1583 + 16 s_1591 in the cytoplasm. r_KLMA_30398_peptide_translation, no gene assigned.
- 1729 ATP + 3458 H2O + 1729 GTP + 59 Val-tRNA(Val) + 38 Ile-tRNA(Ile) + 78 Leu-tRNA(Leu) + 21 Trp-tRNA(Trp) + 20 Met-tRNA(Met) + 5 Cys-tRNA(Cys) + 15 His-tRNA(His) + 29 Tyr-tRNA(Tyr) + 66 Ala-tRNA(Ala) + 41 Asn-tRNA(Asn) + 27 Gln-tRNA(Gln) + 42 Gly-tRNA(Gly) + 70 Lys-tRNA(Lys) + 44 Phe-tRNA(Phe) + 30 Pro-tRNA(Pro) + 61 Ser-tRNA(Ser) + 65 Thr-tRNA(Thr) + 64 Asp-tRNA(Asp) + 28 s_0428 + 61 s_0748 => 3458 H+ + 1729 ADP + 3458 phosphate + 1729 GDP + 59 tRNA(Val), cytoplasmic + 38 tRNA(Ile), cytoplasmic + 78 tRNA(Leu), cytoplasmic + 21 tRNA(Trp), cytoplasmic + 20 tRNA(Met), cytoplasmic + 5 tRNA(Cys), cytoplasmic + 15 tRNA(His), cytoplasmic + 29 tRNA(Tyr), cytoplasmic + 66 tRNA(Ala), cytoplasmic + 41 tRNA(Asn), cytoplasmic + 27 tRNA(Gln), cytoplasmic + 42 tRNA(Gly), cytoplasmic + 70 tRNA(Lys), cytoplasmic + 44 tRNA(Phe), cytoplasmic + 30 tRNA(Pro), cytoplasmic + 61 tRNA(Ser), cytoplasmic + 65 tRNA(Thr), cytoplasmic + 64 tRNA(Asp), cytoplasmic + KLMA 30403 peptide + 28 s_1583 + 61 s_1591 in the cytoplasm. r_KLMA_30403_peptide_translation, no gene assigned.
- 499 ATP + 998 H2O + 499 GTP + 17 Val-tRNA(Val) + 22 Ile-tRNA(Ile) + 17 Leu-tRNA(Leu) + 3 Trp-tRNA(Trp) + 8 Met-tRNA(Met) + 4 Cys-tRNA(Cys) + 5 His-tRNA(His) + 9 Tyr-tRNA(Tyr) + 13 Ala-tRNA(Ala) + 14 Asn-tRNA(Asn) + 6 Gln-tRNA(Gln) + 13 Gly-tRNA(Gly) + 25 Lys-tRNA(Lys) + 12 Phe-tRNA(Phe) + 7 Pro-tRNA(Pro) + 19 Ser-tRNA(Ser) + 9 Thr-tRNA(Thr) + 20 Asp-tRNA(Asp) + 10 s_0428 + 16 s_0748 => 998 H+ + 499 ADP + 998 phosphate + 499 GDP + 17 tRNA(Val), cytoplasmic + 22 tRNA(Ile), cytoplasmic + 17 tRNA(Leu), cytoplasmic + 3 tRNA(Trp), cytoplasmic + 8 tRNA(Met), cytoplasmic + 4 tRNA(Cys), cytoplasmic + 5 tRNA(His), cytoplasmic + 9 tRNA(Tyr), cytoplasmic + 13 tRNA(Ala), cytoplasmic + 14 tRNA(Asn), cytoplasmic + 6 tRNA(Gln), cytoplasmic + 13 tRNA(Gly), cytoplasmic + 25 tRNA(Lys), cytoplasmic + 12 tRNA(Phe), cytoplasmic + 7 tRNA(Pro), cytoplasmic + 19 tRNA(Ser), cytoplasmic + 9 tRNA(Thr), cytoplasmic + 20 tRNA(Asp), cytoplasmic + KLMA 30405 peptide + 10 s_1583 + 16 s_1591 in the cytoplasm. r_KLMA_30405_peptide_translation, no gene assigned.
- 593 ATP + 1186 H2O + 593 GTP + 17 Val-tRNA(Val) + 21 Ile-tRNA(Ile) + 42 Leu-tRNA(Leu) + 7 Trp-tRNA(Trp) + 4 Met-tRNA(Met) + 3 Cys-tRNA(Cys) + 8 His-tRNA(His) + 15 Tyr-tRNA(Tyr) + 16 Ala-tRNA(Ala) + 9 Asn-tRNA(Asn) + 5 Gln-tRNA(Gln) + 16 Gly-tRNA(Gly) + 8 Lys-tRNA(Lys) + 23 Phe-tRNA(Phe) + 15 Pro-tRNA(Pro) + 29 Ser-tRNA(Ser) + 16 Thr-tRNA(Thr) + 15 Asp-tRNA(Asp) + 16 s_0428 + 11 s_0748 => 1186 H+ + 593 ADP + 1186 phosphate + 593 GDP + 17 tRNA(Val), cytoplasmic + 21 tRNA(Ile), cytoplasmic + 42 tRNA(Leu), cytoplasmic + 7 tRNA(Trp), cytoplasmic + 4 tRNA(Met), cytoplasmic + 3 tRNA(Cys), cytoplasmic + 8 tRNA(His), cytoplasmic + 15 tRNA(Tyr), cytoplasmic + 16 tRNA(Ala), cytoplasmic + 9 tRNA(Asn), cytoplasmic + 5 tRNA(Gln), cytoplasmic + 16 tRNA(Gly), cytoplasmic + 8 tRNA(Lys), cytoplasmic + 23 tRNA(Phe), cytoplasmic + 15 tRNA(Pro), cytoplasmic + 29 tRNA(Ser), cytoplasmic + 16 tRNA(Thr), cytoplasmic + 15 tRNA(Asp), cytoplasmic + KLMA 30412 peptide + 16 s_1583 + 11 s_1591 in the cytoplasm. r_KLMA_30412_peptide_translation, no gene assigned.
- 1043 ATP + 2086 H2O + 1043 GTP + 38 Val-tRNA(Val) + 38 Ile-tRNA(Ile) + 48 Leu-tRNA(Leu) + 12 Trp-tRNA(Trp) + 10 Met-tRNA(Met) + 7 Cys-tRNA(Cys) + 22 His-tRNA(His) + 19 Tyr-tRNA(Tyr) + 38 Ala-tRNA(Ala) + 21 Asn-tRNA(Asn) + 30 Gln-tRNA(Gln) + 28 Gly-tRNA(Gly) + 26 Lys-tRNA(Lys) + 26 Phe-tRNA(Phe) + 18 Pro-tRNA(Pro) + 33 Ser-tRNA(Ser) + 34 Thr-tRNA(Thr) + 29 Asp-tRNA(Asp) + 24 s_0428 + 20 s_0748 => 2086 H+ + 1043 ADP + 2086 phosphate + 1043 GDP + 38 tRNA(Val), cytoplasmic + 38 tRNA(Ile), cytoplasmic + 48 tRNA(Leu), cytoplasmic + 12 tRNA(Trp), cytoplasmic + 10 tRNA(Met), cytoplasmic + 7 tRNA(Cys), cytoplasmic + 22 tRNA(His), cytoplasmic + 19 tRNA(Tyr), cytoplasmic + 38 tRNA(Ala), cytoplasmic + 21 tRNA(Asn), cytoplasmic + 30 tRNA(Gln), cytoplasmic + 28 tRNA(Gly), cytoplasmic + 26 tRNA(Lys), cytoplasmic + 26 tRNA(Phe), cytoplasmic + 18 tRNA(Pro), cytoplasmic + 33 tRNA(Ser), cytoplasmic + 34 tRNA(Thr), cytoplasmic + 29 tRNA(Asp), cytoplasmic + KLMA 30418 peptide + 24 s_1583 + 20 s_1591 in the cytoplasm. r_KLMA_30418_peptide_translation, no gene assigned.
- 1283 ATP + 2566 H2O + 1283 GTP + 60 Val-tRNA(Val) + 35 Ile-tRNA(Ile) + 60 Leu-tRNA(Leu) + 8 Trp-tRNA(Trp) + 14 Met-tRNA(Met) + 13 Cys-tRNA(Cys) + 11 His-tRNA(His) + 23 Tyr-tRNA(Tyr) + 49 Ala-tRNA(Ala) + 41 Asn-tRNA(Asn) + 27 Gln-tRNA(Gln) + 48 Gly-tRNA(Gly) + 37 Lys-tRNA(Lys) + 30 Phe-tRNA(Phe) + 28 Pro-tRNA(Pro) + 53 Ser-tRNA(Ser) + 27 Thr-tRNA(Thr) + 25 Asp-tRNA(Asp) + 18 s_0428 + 34 s_0748 => 2566 H+ + 1283 ADP + 2566 phosphate + 1283 GDP + 60 tRNA(Val), cytoplasmic + 35 tRNA(Ile), cytoplasmic + 60 tRNA(Leu), cytoplasmic + 8 tRNA(Trp), cytoplasmic + 14 tRNA(Met), cytoplasmic + 13 tRNA(Cys), cytoplasmic + 11 tRNA(His), cytoplasmic + 23 tRNA(Tyr), cytoplasmic + 49 tRNA(Ala), cytoplasmic + 41 tRNA(Asn), cytoplasmic + 27 tRNA(Gln), cytoplasmic + 48 tRNA(Gly), cytoplasmic + 37 tRNA(Lys), cytoplasmic + 30 tRNA(Phe), cytoplasmic + 28 tRNA(Pro), cytoplasmic + 53 tRNA(Ser), cytoplasmic + 27 tRNA(Thr), cytoplasmic + 25 tRNA(Asp), cytoplasmic + KLMA 30421 peptide + 18 s_1583 + 34 s_1591 in the cytoplasm. r_KLMA_30421_peptide_translation, no gene assigned.
- 1153 ATP + 2306 H2O + 1153 GTP + 40 Val-tRNA(Val) + 31 Ile-tRNA(Ile) + 51 Leu-tRNA(Leu) + 5 Trp-tRNA(Trp) + 6 Met-tRNA(Met) + 5 Cys-tRNA(Cys) + 10 His-tRNA(His) + 31 Tyr-tRNA(Tyr) + 47 Ala-tRNA(Ala) + 35 Asn-tRNA(Asn) + 21 Gln-tRNA(Gln) + 45 Gly-tRNA(Gly) + 39 Lys-tRNA(Lys) + 28 Phe-tRNA(Phe) + 29 Pro-tRNA(Pro) + 43 Ser-tRNA(Ser) + 29 Thr-tRNA(Thr) + 27 Asp-tRNA(Asp) + 20 s_0428 + 34 s_0748 => 2306 H+ + 1153 ADP + 2306 phosphate + 1153 GDP + 40 tRNA(Val), cytoplasmic + 31 tRNA(Ile), cytoplasmic + 51 tRNA(Leu), cytoplasmic + 5 tRNA(Trp), cytoplasmic + 6 tRNA(Met), cytoplasmic + 5 tRNA(Cys), cytoplasmic + 10 tRNA(His), cytoplasmic + 31 tRNA(Tyr), cytoplasmic + 47 tRNA(Ala), cytoplasmic + 35 tRNA(Asn), cytoplasmic + 21 tRNA(Gln), cytoplasmic + 45 tRNA(Gly), cytoplasmic + 39 tRNA(Lys), cytoplasmic + 28 tRNA(Phe), cytoplasmic + 29 tRNA(Pro), cytoplasmic + 43 tRNA(Ser), cytoplasmic + 29 tRNA(Thr), cytoplasmic + 27 tRNA(Asp), cytoplasmic + KLMA 30424 peptide + 20 s_1583 + 34 s_1591 in the cytoplasm. r_KLMA_30424_peptide_translation, no gene assigned.
- 1159 ATP + 2318 H2O + 1159 GTP + 39 Val-tRNA(Val) + 36 Ile-tRNA(Ile) + 64 Leu-tRNA(Leu) + 6 Trp-tRNA(Trp) + 12 Met-tRNA(Met) + 11 Cys-tRNA(Cys) + 15 His-tRNA(His) + 29 Tyr-tRNA(Tyr) + 31 Ala-tRNA(Ala) + 14 Asn-tRNA(Asn) + 17 Gln-tRNA(Gln) + 49 Gly-tRNA(Gly) + 48 Lys-tRNA(Lys) + 28 Phe-tRNA(Phe) + 26 Pro-tRNA(Pro) + 46 Ser-tRNA(Ser) + 30 Thr-tRNA(Thr) + 29 Asp-tRNA(Asp) + 17 s_0428 + 32 s_0748 => 2318 H+ + 1159 ADP + 2318 phosphate + 1159 GDP + 39 tRNA(Val), cytoplasmic + 36 tRNA(Ile), cytoplasmic + 64 tRNA(Leu), cytoplasmic + 6 tRNA(Trp), cytoplasmic + 12 tRNA(Met), cytoplasmic + 11 tRNA(Cys), cytoplasmic + 15 tRNA(His), cytoplasmic + 29 tRNA(Tyr), cytoplasmic + 31 tRNA(Ala), cytoplasmic + 14 tRNA(Asn), cytoplasmic + 17 tRNA(Gln), cytoplasmic + 49 tRNA(Gly), cytoplasmic + 48 tRNA(Lys), cytoplasmic + 28 tRNA(Phe), cytoplasmic + 26 tRNA(Pro), cytoplasmic + 46 tRNA(Ser), cytoplasmic + 30 tRNA(Thr), cytoplasmic + 29 tRNA(Asp), cytoplasmic + KLMA 30426 peptide + 17 s_1583 + 32 s_1591 in the cytoplasm. r_KLMA_30426_peptide_translation, no gene assigned.
- 681 ATP + 1362 H2O + 681 GTP + 26 Val-tRNA(Val) + 16 Ile-tRNA(Ile) + 36 Leu-tRNA(Leu) + 8 Trp-tRNA(Trp) + 8 Met-tRNA(Met) + 5 Cys-tRNA(Cys) + 15 His-tRNA(His) + 17 Tyr-tRNA(Tyr) + 15 Ala-tRNA(Ala) + 9 Asn-tRNA(Asn) + 14 Gln-tRNA(Gln) + 13 Gly-tRNA(Gly) + 25 Lys-tRNA(Lys) + 26 Phe-tRNA(Phe) + 13 Pro-tRNA(Pro) + 19 Ser-tRNA(Ser) + 22 Thr-tRNA(Thr) + 17 Asp-tRNA(Asp) + 16 s_0428 + 20 s_0748 => 1362 H+ + 681 ADP + 1362 phosphate + 681 GDP + 26 tRNA(Val), cytoplasmic + 16 tRNA(Ile), cytoplasmic + 36 tRNA(Leu), cytoplasmic + 8 tRNA(Trp), cytoplasmic + 8 tRNA(Met), cytoplasmic + 5 tRNA(Cys), cytoplasmic + 15 tRNA(His), cytoplasmic + 17 tRNA(Tyr), cytoplasmic + 15 tRNA(Ala), cytoplasmic + 9 tRNA(Asn), cytoplasmic + 14 tRNA(Gln), cytoplasmic + 13 tRNA(Gly), cytoplasmic + 25 tRNA(Lys), cytoplasmic + 26 tRNA(Phe), cytoplasmic + 13 tRNA(Pro), cytoplasmic + 19 tRNA(Ser), cytoplasmic + 22 tRNA(Thr), cytoplasmic + 17 tRNA(Asp), cytoplasmic + KLMA 30430 peptide + 16 s_1583 + 20 s_1591 in the cytoplasm. r_KLMA_30430_peptide_translation, no gene assigned.
- 853 ATP + 1706 H2O + 853 GTP + 34 Val-tRNA(Val) + 33 Ile-tRNA(Ile) + 47 Leu-tRNA(Leu) + 3 Trp-tRNA(Trp) + 9 Met-tRNA(Met) + 4 Cys-tRNA(Cys) + 10 His-tRNA(His) + 9 Tyr-tRNA(Tyr) + 30 Ala-tRNA(Ala) + 19 Asn-tRNA(Asn) + 15 Gln-tRNA(Gln) + 33 Gly-tRNA(Gly) + 27 Lys-tRNA(Lys) + 8 Phe-tRNA(Phe) + 15 Pro-tRNA(Pro) + 35 Ser-tRNA(Ser) + 22 Thr-tRNA(Thr) + 32 Asp-tRNA(Asp) + 18 s_0428 + 23 s_0748 => 1706 H+ + 853 ADP + 1706 phosphate + 853 GDP + 34 tRNA(Val), cytoplasmic + 33 tRNA(Ile), cytoplasmic + 47 tRNA(Leu), cytoplasmic + 3 tRNA(Trp), cytoplasmic + 9 tRNA(Met), cytoplasmic + 4 tRNA(Cys), cytoplasmic + 10 tRNA(His), cytoplasmic + 9 tRNA(Tyr), cytoplasmic + 30 tRNA(Ala), cytoplasmic + 19 tRNA(Asn), cytoplasmic + 15 tRNA(Gln), cytoplasmic + 33 tRNA(Gly), cytoplasmic + 27 tRNA(Lys), cytoplasmic + 8 tRNA(Phe), cytoplasmic + 15 tRNA(Pro), cytoplasmic + 35 tRNA(Ser), cytoplasmic + 22 tRNA(Thr), cytoplasmic + 32 tRNA(Asp), cytoplasmic + KLMA 30435 peptide + 18 s_1583 + 23 s_1591 in the cytoplasm. r_KLMA_30435_peptide_translation, no gene assigned.